Ascorbate and aldarate metabolism - Yersinia enterocolitica subsp. enterocolitica 8081 (serotype 0:8)
KEGG pathway yen00053
Organism: Yersinia enterocolitica subsp. enterocolitica 8081 (serotype 0:8) (Prokaryotes > Bacteria > Enterobacteria > Yersinia)
Derived from the reference map by orthology, which does not show that the pathway is active here.
Class: Metabolism > Carbohydrate metabolism

Reactions
- UDP-glucose => UDP-glucuronate. UDP-glucose + H2O + 2 NAD+ <=> UDP-glucuronate + 2 NADH + 2 H+ (R00286, EC 1.1.1.22). Catalysed by UDPglucose 6-dehydrogenase: YE2242.
- Ascorbate => L-Ascorbate 6-phosphate. Protein N(pi)-phospho-L-histidine + Ascorbate <=> Protein histidine + L-Ascorbate 6-phosphate (R07671, EC 2.7.1.194). Catalysed by ascorbate PTS system EIIA or EIIAB component: YE1330; ascorbate PTS system EIIB component: YE1329; ascorbate PTS system EIIC component: YE1328.
- L-Ribulose 5-phosphate <=> D-Xylulose 5-phosphate (R05850, EC 5.1.3.4). Catalysed by L-ribulose-5-phosphate 4-epimerase: araD (YE1976).
